One subsystem of SRR9274705.asm1 (Gibbons-Lab/2021_microbiome_course_data), a genome-scale metabolic model of an organism or community that the file does not name: 28 reactions and 29 genes.
The model file names no subsystems; reactions are grouped by the subsystem or pathway that their identifiers have in BiGG, VMH, KEGG or MetaCyc, so a group may be only a fragment of its pathway.

- L-Aspartate + GTP + IMP -> N6-(1,2-Dicarboxyethyl)-AMP + GDP + 2 H+ + Phosphate in the cytosol. Adenylosuccinate synthase (EC 6.3.4.4), encoded by k141_43_2. Rhea 15753, 15754; KEGG R01135; MetaNetX MNXR95495.
- N6-(1,2-Dicarboxyethyl)-AMP <-> AMP + Fumarate in the cytosol. Adenylsuccinate lyase (EC 4.3.2.2), encoded by k141_21_27. Rhea 16853, 16854; KEGG R01083; MetaNetX MNXR95493.
- (S)-2-[5-Amino-1-(5-phospho-D-ribosyl)imidazole-4-carboxamido]succinate <-> 5-Amino-1-(5-Phospho-D-ribosyl)imidazole-4-carboxamide + Fumarate in the cytosol. Adenylosuccinate lyase (EC 4.3.2.2), encoded by k141_21_27. Rhea 23920, 23921; KEGG R04559; MetaNetX MNXR108966.
- 10-Formyltetrahydrofolate + 5-Amino-1-(5-Phospho-D-ribosyl)imidazole-4-carboxamide <-> 5-Formamido-1-(5-phospho-D-ribosyl)imidazole-4-carboxamide + 5,6,7,8-Tetrahydrofolate in the cytosol. Phosphoribosylaminoimidazolecarboxamide formyltransferase (EC 2.1.2.3), encoded by k141_37_7 or k141_97_111. Rhea 22192, 22193; KEGG R04560; MetaNetX MNXR95639.
- H2O + IMP <-> 5-Formamido-1-(5-phospho-D-ribosyl)imidazole-4-carboxamide in the cytosol. IMP cyclohydrolase (EC 2.1.2.3, 3.5.4.10), encoded by k141_37_7 or k141_97_111. Rhea 18445, 18446; KEGG R01127; MetaNetX MNXR100783.
- 10-Formyltetrahydrofolate + N1-(5-Phospho-D-ribosyl)glycinamide <-> N2-Formyl-N1-(5-phospho-D-ribosyl)glycinamide + H+ + 5,6,7,8-Tetrahydrofolate in the cytosol. Phosphoribosylglycinamide formyltransferase (EC 2.1.2.2), encoded by k141_159_47 or k141_160_65 or k141_168_41. Rhea 15053, 15054; KEGG R04325; MetaNetX MNXR99623.
- ATP + N2-Formyl-N1-(5-phospho-D-ribosyl)glycinamide + L-Glutamine + H2O -> ADP + 2-(Formamido)-N1-(5-phospho-D-ribosyl)acetamidine + L-Glutamate + 2 H+ + Phosphate in the cytosol. Phosphoribosylformylglycinamidine synthase (EC 6.3.5.3), encoded by k141_48_25. Rhea 17129, 17130; MetaNetX MNXR138721.
- ATP + 2-(Formamido)-N1-(5-phospho-D-ribosyl)acetamidine -> ADP + 5-amino-1-(5-phospho-D-ribosyl)imidazole + H+ + Phosphate in the cytosol. Phosphoribosylaminoimidazole synthase (EC 6.3.3.1), encoded by k141_160_65. Rhea 23032, 23033; MetaNetX MNXR138720.
- 5-amino-1-(5-phospho-D-ribosyl)imidazole + ATP + Bicarbonate -> 5-phosphoribosyl-5-carboxyaminoimidazole + ADP + H+ + Phosphate in the cytosol. Phosphoribosylaminoimidazole carboxylase (EC 6.3.4.18), encoded by k141_161_22. Rhea 19317, 19318; MetaNetX MNXR95644.
- 5-amino-1-(5-phospho-D-ribosyl)imidazole-4-carboxylate <-> 5-phosphoribosyl-5-carboxyaminoimidazole in the cytosol. Phosphoribosylaminoimidazole carboxylase (mutase rxn) (EC 5.4.99.18), encoded by k141_161_22. Rhea 13193, 13194; KEGG R07405; MetaNetX MNXR95645.
- (S)-Dihydroorotate + Fumarate -> Orotate + Succinate in the cytosol. Fumarate dependent DHORD (EC 1.3.98.1), encoded by k141_170_61 or k141_64_9. Rhea 30059, 30060; KEGG R01867; MetaNetX MNXR97425.
- Orotidine 5'-phosphate + Diphosphate <-> Orotate + 5-Phospho-alpha-D-ribose 1-diphosphate in the cytosol. Orotate phosphoribosyltransferase (EC 2.4.2.10), encoded by k141_153_24. Rhea 10380, 10381; KEGG R01870; MetaNetX MNXR102231.
- L-Glutamine + H2O + 5-Phospho-alpha-D-ribose 1-diphosphate -> L-Glutamate + Diphosphate + 5-Phospho-beta-D-ribosylamine in the cytosol. Glutamine phosphoribosyldiphosphate amidotransferase (EC 2.4.2.14), encoded by k141_128_69 or k141_159_7. Rhea 14905, 14906; KEGG R01072; MetaNetX MNXR100287.
- ATP + Glycine + 5-Phospho-beta-D-ribosylamine <-> ADP + N1-(5-Phospho-D-ribosyl)glycinamide + H+ + Phosphate in the cytosol. Phosphoribosylglycinamide synthase (EC 6.3.4.13), encoded by k141_160_65. KEGG R04144; MetaNetX MNXR103139.
- ATP + Formate + N1-(5-Phospho-D-ribosyl)glycinamide -> ADP + N2-Formyl-N1-(5-phospho-D-ribosyl)glycinamide + H+ + Phosphate in the cytosol. GAR transformylase-T (EC 2.1.2.-), encoded by k141_159_47 or k141_168_41. Rhea 24829, 24830; KEGG R06974; MetaNetX MNXR100042.
- L-Aspartate + Carbamoyl phosphate -> N-Carbamoyl-L-aspartate + H+ + Phosphate in the cytosol. Aspartate carbamoyltransferase (EC 2.1.3.2), encoded by k141_159_9 or k141_68_14 or (k141_128_15 and k141_68_14) or (k141_68_14 and k141_68_15). Rhea 20013, 20014; KEGG R01397; MetaNetX MNXR96080.
- (S)-Dihydroorotate + H2O <-> N-Carbamoyl-L-aspartate + H+ in the cytosol. Dihydroorotase (EC 3.5.2.3), encoded by k141_128_15 or k141_159_9. Rhea 24296, 24297; KEGG R01993; MetaNetX MNXR97428.
- ATP + L-Glutamine + H2O + UTP -> ADP + CTP + L-Glutamate + 2 H+ + Phosphate in the cytosol. CTP synthase (glutamine) (EC 6.3.4.2), encoded by k141_68_50. Rhea 26426, 26427; KEGG R00573; MetaNetX MNXR96945.
- (S)-Dihydroorotate + Ubiquinone-8 -> Orotate + Ubiquinol-8 in the cytosol. Dihydoorotic acid dehydrogenase (quinone8), encoded by (k141_170_60 and k141_170_61) or (k141_170_60 and k141_64_9). Rhea 28687, 28688; MetaNetX MNXR97418.
- (S)-Dihydroorotate + Menaquinone 8 -> Menaquinol 8 + Orotate in the cytosol. Dihydroorotic acid (menaquinone-8), encoded by k141_170_60 and k141_170_61. Rhea 29199, 29200; MetaNetX MNXR97421.
- (S)-Dihydroorotate + O2 -> Hydrogen peroxide + Orotate in the cytosol. Dihydoorotic acid dehydrogenase  irreversible (EC 1.3.99.11), encoded by k141_170_61 or (k141_170_60 and k141_170_61). Rhea 15441, 15442; MetaNetX MNXR97426.
- H2O + IMP + NAD+ -> H+ + NADH + Xanthosine 5'-phosphate in the cytosol. IMP dehydrogenase (EC 1.1.1.205), encoded by k141_21_14. Rhea 11708, 11709; KEGG R01130; MetaNetX MNXR100830.
- ATP + Ammonium + Xanthosine 5'-phosphate -> AMP + GMP + 2 H+ + Diphosphate in the cytosol. GMP synthase (EC 6.3.5.2), encoded by k141_103_32 or k141_103_33. Rhea 18301, 18302; KEGG R01230; MetaNetX MNXR100383.
- DATP + GMP <-> DADP + GDP in the cytosol. Guanylate kinase  GMPdATP (EC 2.7.4.8), encoded by k141_107_236. MetaNetX MNXR100145.
- ATP + L-Glutamine + H2O + Xanthosine 5'-phosphate -> AMP + L-Glutamate + GMP + 2 H+ + Diphosphate in the cytosol. GMP synthase (EC 6.3.5.2), encoded by k141_103_32 or k141_103_33. Rhea 11680, 11681; KEGG R01231; MetaNetX MNXR100384.
- H+ + Orotidine 5'-phosphate -> CO2 + UMP in the cytosol. Orotidine-5'-phosphate decarboxylase (EC 4.1.1.23), encoded by k141_97_237. Rhea 11596, 11597; KEGG R00965; MetaNetX MNXR102190.
- 5-amino-1-(5-phospho-D-ribosyl)imidazole-4-carboxylate + L-Aspartate + ATP -> (S)-2-[5-Amino-1-(5-phospho-D-ribosyl)imidazole-4-carboxamido]succinate + ADP + H+ + Phosphate in the cytosol. Phosphoribosylaminoimidazolesuccinocarboxamide synthase (EC 6.3.2.6), encoded by k141_97_246. Rhea 22628, 22629; KEGG R04591; MetaNetX MNXR108987.
- Alpha-D-Ribose 5-phosphate + Uracil <-> H2O + Pseudouridine 5 phosphate in the cytosol. YUMP synthetase, encoded by k141_51_15 or (k141_153_6 and k141_21_28). MetaNetX MNXR103310.

Subsystem: Purine and Pyrimidine Biosynthesis